A KEGG organism pathway
Organism: Nitrosomonas sp. Is79A3 (Prokaryotes > Bacteria > Betaproteobacteria > Nitrosomonas)
Genes are placed on KEGG's reference pathway by orthology. The organism may not use every step.
Only part of this genome's gene assignments is listed here.

[Interactions and regulation (reference wiring, genes placed by orthology)]
* Sulfate/Thiosulfate is linked to the complex of Nit79A3_0992 [cysA] + Nit79A3_0993 [cysW] + Nit79A3_0994 [cysU] (relation type not given).
* Orthophosphate is linked to the complex of Nit79A3_1104 [pstB]/Nit79A3_2936 [pstB] + Nit79A3_1103 [pstA]/Nit79A3_2937 [pstA] + Nit79A3_1102 [pstC]/Nit79A3_2938 [pstC] + Nit79A3_0614 [pstS] group (Nit79A3_0614 [pstS], Nit79A3_1101 [pstS], Nit79A3_1593 [pstS], Nit79A3_1864 [pstS]) (relation type not given).
* Lipopolysaccharide is linked to the complex of Nit79A3_0434 [wzt] + Nit79A3_0435 [wzm] (relation type not given).
* Spermidine/Putrescine is linked to the complex of Nit79A3_0866 [potA] + Nit79A3_0865 [potB] + Nit79A3_0864 [potC] + Nit79A3_0863 [potD] (relation type not given).
* Fe3+ is linked to the complex of Nit79A3_1176 [afuC] + Nit79A3_1175 [afuB] + Nit79A3_1174 [afuA] (relation type not given).
* Lipoprotein is linked to the complex of Nit79A3_3275 [lolD] + Nit79A3_3276 [lolC_E_F] (relation type not given).
* Lipopolysaccharide is linked to the complex of Nit79A3_0898 [lptB] + Nit79A3_3218 [lptG] + Nit79A3_1523 [lptF]/Nit79A3_3217 [lptF] (relation type not given).
* Heme is linked to the complex of Nit79A3_1267 [ccmA] + Nit79A3_1268 [ccmB] + Nit79A3_1269 [ccmC] (relation type not given).
* L-Valine/L-Leucine/L-Isoleucine is linked to Nit79A3_1678 [livK] (relation type not given).
* Phospholipid is linked to the complex of Nit79A3_1561 [mlaF]/Nit79A3_2543 [mlaF] + Nit79A3_1562 [mlaE]/Nit79A3_2544 [mlaE] + Nit79A3_0518 [mlaC]/Nit79A3_2546 [mlaC] + Nit79A3_1560 [mlaD]/Nit79A3_2545 [mlaD] + Nit79A3_2547 [mlaB] (relation type not given).

[Genes]
* Nit79A3_1678: hypothetical protein [K01999]
* Nit79A3_1176: ABC transporter related protein [K02010; EC 7.2.2.7]
* Nit79A3_1175: ABC-type transporter, integral membrane subunit [K02011]
* Nit79A3_1174: extracellular solute-binding protein family 1 [K02012]
* Nit79A3_1104: phosphate ABC transporter, ATPase subunit [K02036; EC 7.3.2.1]
* Nit79A3_2936: phosphate ABC transporter, ATPase subunit [K02036; EC 7.3.2.1]
* Nit79A3_1102: phosphate ABC transporter, inner membrane subunit PstC [K02037]
* Nit79A3_2938: phosphate ABC transporter, inner membrane subunit PstC [K02037]
* Nit79A3_1103: phosphate ABC transporter, inner membrane subunit PstA [K02038]
* Nit79A3_2937: phosphate ABC transporter, inner membrane subunit PstA [K02038]
* Nit79A3_0614: phosphate binding protein [K02040]
* Nit79A3_1101: phosphate ABC transporter, periplasmic phosphate-binding protein [K02040]
* Nit79A3_1593: phosphate binding protein [K02040]
* Nit79A3_1864: phosphate binding protein [K02040]
* Nit79A3_0992: sulfate ABC transporter, ATPase subunit [K02045; EC 7.3.2.3]
* Nit79A3_0994: sulfate ABC transporter, inner membrane subunit CysT [K02046]
* Nit79A3_0993: sulfate ABC transporter, inner membrane subunit CysW [K02047]
* Nit79A3_1561: ABC transporter related protein [K02065]
* Nit79A3_2543: ABC transporter related protein [K02065]
* Nit79A3_1562: protein of unknown function DUF140 [K02066]
* Nit79A3_2544: protein of unknown function DUF140 [K02066]
* Nit79A3_1560: Mammalian cell entry related domain protein [K02067]
* Nit79A3_2545: Mammalian cell entry related domain protein [K02067]
* Nit79A3_1267: heme exporter protein CcmA [K02193; EC 7.6.2.5]
* Nit79A3_1268: heme exporter protein CcmB [K02194]
* Nit79A3_1269: heme exporter protein CcmC [K02195]
* Nit79A3_1270: heme exporter protein CcmD [K02196]
* Nit79A3_0898: ABC transporter related protein [K06861; EC 7.5.2.5]
* Nit79A3_1523: permease YjgP/YjgQ family protein [K07091]
* Nit79A3_3217: permease YjgP/YjgQ family protein [K07091]
* Nit79A3_2547: Sulfate transporter/antisigma-factor antagonist STAS [K07122]
* Nit79A3_0518: hopanoid biosynthesis associated membrane protein HpnM [K07323]
* Nit79A3_2546: toluene tolerance family protein [K07323]
* Nit79A3_0435: ABC-2 type transporter [K09690]
* Nit79A3_0434: ABC transporter related protein [K09691; EC 7.5.2.14]
* Nit79A3_3276: lipoprotein releasing system, transmembrane protein, LolC/E family [K09808]
* Nit79A3_3275: lipoprotein releasing system, ATP-binding protein [K09810; EC 7.6.2.-]
* Nit79A3_0347: protein of unknown function DUF214 [K09811]
* Nit79A3_0348: cell division ATP-binding protein FtsE [K09812]
* Nit79A3_0863: extracellular solute-binding protein family 1 [K11069]
* Nit79A3_0864: ABC-type transporter, integral membrane subunit [K11070]
* Nit79A3_0865: ABC-type transporter, integral membrane subunit [K11071]
* Nit79A3_0866: spermidine/putrescine ABC transporter ATPase subunit [K11072; EC 7.6.2.11]
* Nit79A3_0676: ABC transporter related protein [K11085; EC 7.5.2.6]
* Nit79A3_3218: permease YjgP/YjgQ family protein [K11720]
* Nit79A3_0425: type I secretion system ATPase [K12536]
* Nit79A3_3190: ABC transporter related protein [K18893]
* Nit79A3_0997: sulfate ABC transporter, periplasmic sulfate-binding protein [K23163]
* Nit79A3_2456: ABC transporter related protein [K24821]

This pathway is ABC transporters - Nitrosomonas sp. Is79A3.
KEGG pathway nii02010
Class: Environmental Information Processing > Membrane transport

The ATP-binding cassette (ABC) transporters form one of the largest known protein families, and are widespread in bacteria, archaea, and eukaryotes. They couple ATP hydrolysis to active transport of a wide variety of substrates such as ions, sugars, lipids, sterols, peptides, proteins, and drugs. The structure of a prokaryotic ABC transporter usually consists of three components; typically two integral membrane proteins each having six transmembrane segments, two peripheral proteins that bind and hydrolyze ATP, and a periplasmic (or lipoprotein) substrate-binding protein. Many of the genes for the three components form operons as in fact observed in many bacterial and archaeal genomes. On the other hand, in a typical eukaryotic ABC transporter, the membrane spanning protein and the ATP-binding protein are fused, forming a multi-domain protein with the membrane-spanning domain (MSD) and the nucleotide-binding domain (NBD).
